One subsystem of Lactobacillus rhamnosus strain CLS17 (Tjmoutinho/Lactobacillus), a genome-scale metabolic model of Lacticaseibacillus rhamnosus: 8 reactions and 11 genes.
The model file names no subsystems; reactions are grouped by the subsystem or pathway that their identifiers have in BiGG, VMH, KEGG or MetaCyc, so a group may be only a fragment of its pathway.

1. (S)-2-Methyl-3-oxopropanoyl-CoA:pyruvate carboxyltransferase, EC 2.1.3.1
   Pyruvate + D-methylmalonyl-CoA <-> Oxaloacetate + Propionyl-CoA  (cytosol)
   Genes: 47715__SBML_DOTYSBML_DOT__peg_._569

2. Malonyl-CoA:pyruvate carboxytransferase, EC 2.1.3.1
   Pyruvate + Malonyl-CoA <-> Acetyl-CoA + Oxaloacetate  (cytosol)
   Genes: 47715__SBML_DOTYSBML_DOT__peg_._569

3. propanoyl-CoA:formate C-propanoyltransferase, EC 2.3.1.-, 2.3.1.54
   CoA + 2-Oxobutyrate <-> Formate + Propionyl-CoA  (cytosol)
   Genes: 47715__SBML_DOTYSBML_DOT__peg_._608

4. propanoyl-CoA:phosphate propanoyltransferase, EC 2.3.1.-, 2.3.1.222, 2.3.1.8
   Phosphate + Propionyl-CoA <-> CoA + Propionyl phosphate  (cytosol)
   Genes: 47715__SBML_DOTYSBML_DOT__peg_._707

5. ATP:propanoate phosphotransferase, EC 2.7.2.1, 2.7.2.15
   ATP + Propionate <-> ADP + Propionyl phosphate  (cytosol)
   Genes: 47715__SBML_DOTYSBML_DOT__peg_._1317 or 47715__SBML_DOTYSBML_DOT__peg_._1630

6. 3-oxopropanoate:NADP+ oxidoreductase (CoA-malonylating), EC 1.2.1.-, 1.2.1.18, 1.2.1.75
   NADP + CoA + 3-Oxopropanoate <-> NADPH + H+ + Malonyl-CoA  (cytosol)
   Genes: 47715__SBML_DOTYSBML_DOT__peg_._1032

7. (S)-Methylmalonyl-CoA hydrolase, EC 3.1.2.17
   H2O + D-methylmalonyl-CoA <-> CoA + H+ + Methylmalonate  (cytosol)
   Genes: 47715__SBML_DOTYSBML_DOT__peg_._1368

8. 2-Hydroxybutyrate:NAD+ oxidoreductase, EC 1.1.1.27
   NAD + 2-Hydroxybutyrate <-> NADH + H+ + 2-Oxobutyrate  (cytosol)
   Genes: 47715__SBML_DOTYSBML_DOT__peg_._153 or 47715__SBML_DOTYSBML_DOT__peg_._1962 or 47715__SBML_DOTYSBML_DOT__peg_._2688 or 47715__SBML_DOTYSBML_DOT__peg_._950

Subsystem: Propanoate metabolism